EMBL GEMs Enterococcus faecalis 13 SD W 01: genome-scale metabolic model of Enterococcus faecalis 13 SD W 01
Built automatically with CarveMe from the RefSeq genome (Machado et al. 2018, PMID 30192979).

The model has 1079 reactions, 799 metabolites and 498 genes. Metabolites by compartment: cytosol 587, extracellular space 139, periplasm 73.
The model file names no subsystems; reactions are grouped by the subsystem or pathway that their identifiers have in BiGG, VMH, KEGG or MetaCyc, so a group may be only a fragment of its pathway.

Subsystems (reactions, genes):
- Exchange and demand reactions: 139, 0
- Cell Envelope Biosynthesis: 110, 39
- Transport: 91, 85
- Alternate Carbon Metabolism: 81, 70
- Nucleotide Salvage Pathway: 75, 36
- Cofactor and Prosthetic Group Biosynthesis: 72, 55
- Glycerophospholipid metabolism: 60, 12
- Transport, Inner Membrane: 49, 21
- Transport, extracellular: 35, 19
- Transport, Outer Membrane Porin: 26, 1
- Purine and Pyrimidine Biosynthesis: 21, 22
- Glycolysis / Gluconeogenesis: 19, 27
- Inorganic Ion Transport and Metabolism: 19, 12
- Cysteine Metabolism: 12, 9
- Tyrosine, Tryptophan, and Phenylalanine Metabolism: 12, 9
- Methionine Metabolism: 11, 6
- Carbohydrates and related molecules: 10, 9
- Oxidative Phosphorylation: 10, 8
- Folate Metabolism: 10, 8
- Pentose phosphate pathway: 10, 9
- Membrane Metabolism: 9, 0
- Reactions with no subsystem: 9, 6
- Membrane Lipid Metabolism: 8, 6
- Nucleotides and nucleic acids: 8, 6
- Glycine and Serine Metabolism: 8, 7
- Pyruvate metabolism: 7, 7
- Arginine and proline metabolism: 7, 5
- Galactose metabolism: 6, 5
- Sterol Biosynthesis: 6, 3
- Alanine and Aspartate Metabolism: 5, 8
- Threonine and Lysine Metabolism: 5, 4
- Methylglyoxal Metabolism: 5, 7
- Starch and sucrose metabolism: 4, 5
- Pyrimidine metabolism: 4, 2
- Fatty Acid Metabolism: 4, 0
- Valine, leucine, and isoleucine metabolism: 4, 1
- Amino acids and related molecules: 4, 2
- NAD Metabolism: 4, 3
- Lipopolysaccharide Biosynthesis / Recycling: 4, 0
- Nucleotide Metabolism: 3, 3
- Amino Acid Metabolism: 3, 1
- Butanoate metabolism: 3, 1
- Nitrogen metabolism: 3, 1
- Purine metabolism: 3, 3
- Folate biosynthesis: 3, 3
- Polyprenyl Metabolism: 3, 1
- Fructose and mannose metabolism: 3, 2
- Citric Acid Cycle: 3, 1
- Glutamate metabolism: 3, 2
- Glyoxylate Metabolism: 3, 2
- Transport, Outer Membrane: 2, 1
- PHAs Metabolism: 2, 0
- Membrane bioenergetics: 2, 1
- Riboflavin metabolism: 2, 2
- Glycine, serine and threonine metabolism: 2, 2
- Glucan Metabolism: 2, 1
- Glyoxylate and dicarboxylate metabolism: 2, 2
- Vitamins and Cofactor Biosynthesis: 2, 1
- Biomass and maintenance functions: 2, 3
- TCA cycle: 2, 4
- Gluconeogenesis: 2, 1
- Glycine, serine, alanine, and threonine metabolism: 2, 1
- Xylan Metabolism: 2, 1
- Ubiquinone and other terpenoid-quinone biosynthesis: 1, 1
- Benzoate degradation: 1, 1
- Vitamins & Cofactor Biosynthesis: 1, 1
- Pyruvate Met: 1, 1
- Nucleotides: 1, 1
- Coenzymes and prosthetic groups: 1, 0
- Purine metabolism (De novo): 1, 2
- Glycerolipid metabolism: 1, 2
- ARG transport: 1, 1
- Alternate Carbon and Nitrogen source, Amines and Polyamines Metabolism: 1, 0
- Other Amino Acid Metabolism: 1, 1
- Phenylacetyl-CoA pathway: 1, 0
- Fatty acid activation: 1, 1
- Fatty acid synthesis: 1, 0
- Energy Metabolism: 1, 0
- One carbon pool by folate: 1, 0
- Putative Transporters: 1, 1
- Glutathione metabolism: 1, 1
- Central Metabolism: 1, 2
- Anaplerotic Pathway: 1, 0
- Laminarine Metabolism: 1, 1
- Nicotinate and nicotinamide metabolism: 1, 1
- Phenylalanine metabolism: 1, 0
- Anaplerotic Reactions: 1, 2
- Propanoate metabolism: 1, 0
- Histidine metabolism: 1, 2
- Pyridoxine Metabolism: 1, 0
- ATP-driven transport: 1, 0
- Raffinose Metabolism: 1, 1
- Secondary transporters: 1, 1
- Cofactor Metabolism: 1, 0
- Oxidoreduction of electron transfer metabolites: 1, 0
- SUCC transport: 1, 1
- Lipopolysaccharide biosynthesis: 1, 1
- Cofactor and Prosthetic Group Metabolism: 1, 3
- Tryptophan metabolism: 1, 2
- Aminosugar metabolism: 1, 3

Biomass reaction Biomass reaction: 0.000215957 10-Formyltetrahydrofolate + 0.497466 L-Alanine + 0.000215957 S-Adenosyl-L-methionine + 0.286451 L-Arginine + 0.233442 L-Asparagine + 0.233442 L-Aspartate + 52.4155 ATP + 0.00504062 Calcium + 0.00504062 Chloride + 0.000557809 Coenzyme A + 9.68419e-05 Co2+ + 0.129292 CTP + 0.000686609 Cu2+ + 0.0886878 L-Cysteine + 0.0253397 DATP + 0.0261638 DCTP + 0.0261638 DGTP + 0.0253397 DTTP + 0.000215957 Flavin adenine dinucleotide oxidized + 0.00650293 Fe2+ + 0.00756142 Fe3+ + 0.254849 L-Glutamine + 0.254849 L-Glutamate + 0.59329 Glycine + 0.208303 GTP + 47.0666 H2O + 0.0917461 L-Histidine + 0.281354 L-Isoleucine + 0.189029 Potassium + 0.436303 L-Leucine + 0.332324 L-Lysine + 0.148832 L-Methionine + 0.00840103 Magnesium + 0.000215957 5,10-Methylenetetrahydrofolate + 0.000669178 Mn2+ + 9.68419e-05 Menaquinol 8 + 0.00177318 Nicotinamide adenine dinucleotide + 0.000432883 Nicotinamide adenine dinucleotide phosphate + 0.179414 L-Phenylalanine + 0.214074 L-Proline + 0.000215957 Pyridoxal 5'-phosphate + 0.000215957 Riboflavin + 0.208977 L-Serine + 0.004201 Sulfate + 0.000215957 5,6,7,8-Tetrahydrofolate + 0.000215957 Thiamine diphosphate + 0.245675 L-Threonine + 0.0550478 L-Tryptophan + 0.133541 L-Tyrosine + 0.0968419 Undecaprenyl-diphospho-N-acetylmuramoyl-(N-acetylglucosamine)-L-ala-D-glu-meso-2,6-diaminopimeloyl-D-ala-D-ala + 0.139553 UTP + 0.409798 L-Valine + 0.000330231 Zinc => 52.2462 ADP + 52.2462 H+ + 52.242 Phosphate + 0.749462 Diphosphate